One subsystem of model_modified (SysBioChalmers/EnzymeConstrained_humanModels), a genome-scale metabolic model of Homo sapiens: 5 reactions and 8 genes.

- FAD + H2O -> AMP + FMN + 2 H+ in the cytosol. HMR_6509 (EC 3.6.1.9, 3.6.1.18), encoded by ENPP1. PMID 11579996, 11946484, 1315502, 5636362, 8881717, 9211338.
- FMN + H2O -> Pi + riboflavin in the cytosol. HMR_6507 (EC 3.1.3.2), encoded by ACP3 or ACP1 or PXYLP1 or ACP6. PMID 12623014, 14630025.
- ATP + riboflavin -> ADP + FMN + H+ in the cytosol. HMR_6506 (EC 2.7.1.26), encoded by RFK. PMID 12623014, 14630025.
- ATP + FMN + H+ -> FAD + PPi in the cytosol. HMR_6508 (EC 2.7.7.2), encoded by FLAD1. PMID 16643857, 2157358, 6298797.
- FAD + H+ + NADPH -> FADH2 + NADP+ in the cytosol. HMR_6511 (EC 1.5.1.30), encoded by BLVRB. PMID 10620517.

Genes: RFK, ACP3, ACP1, PXYLP1, ACP6, FLAD1, ENPP1, BLVRB

Subsystem: Riboflavin metabolism